long-chain fatty acid activation in an organism or community that the file does not name
Subsystem of GCA_025148125.1 (dienerlab/2026_strain_course), a genome-scale metabolic model of an organism or community that the file does not name. It holds 33 reactions.

1. Butanoate:CoA ligase (AMP-forming) (rxn00873_c0), EC 6.2.1.2, 6.2.1.3
   ATP + CoA + Butyrate -> PPi + H+ + AMP + Butyryl-CoA  (cytosol)

2. Palmitate:CoA ligase (AMP-forming) (rxn00947_c0), EC 6.2.1.2, 6.2.1.3
   ATP + CoA + Palmitate -> PPi + H+ + AMP + Palmitoyl-CoA  (cytosol)

3. FACOAL140(ISO) (rxn05247_c0), EC 6.2.1.2, 6.2.1.3
   ATP + CoA + fa1 -> PPi + AMP + fa1coa  (cytosol)

4. FACOAL150(anteiso) (rxn05248_c0), EC 6.2.1.2, 6.2.1.3
   ATP + CoA + fa4 -> PPi + AMP + fa4coa  (cytosol)

5. FACOAL150(ISO) (rxn05249_c0), EC 6.2.1.2, 6.2.1.3
   ATP + CoA + fa3 -> PPi + AMP + fa3coa  (cytosol)

6. FACOAL160(ISO) (rxn05250_c0), EC 6.2.1.2, 6.2.1.3
   ATP + CoA + fa6 -> PPi + AMP + fa6coa  (cytosol)

7. FACOAL170(anteiso) (rxn05251_c0), EC 6.2.1.2, 6.2.1.3
   ATP + CoA + fa12 -> PPi + AMP + fa12coa  (cytosol)

8. FACOAL170(ISO) (rxn05252_c0), EC 6.2.1.2, 6.2.1.3
   ATP + CoA + fa11 -> PPi + AMP + fa11coa  (cytosol)

9. acyl-coenzyme A ligase (rxn05736_c0), EC 6.2.1.2, 6.2.1.3
   ATP + CoA + Myristic acid -> PPi + H+ + AMP + Myristoyl-CoA  (cytosol)

10. fatty-acid-CoA ligase (decanoate transport via vectoral Co-A coupling) (rxn08448_c0), EC 6.2.1.2, 6.2.1.3
   ATP [cytosol] + CoA [cytosol] + H+ [extracellular space] + Decanoate [extracellular space] -> PPi [cytosol] + 2 H+ [cytosol] + AMP [cytosol] + Decanoyl-CoA [cytosol]

11. fatty-acid-CoA ligase (dodecanoate transport via vectoral Co-A coupling) (rxn08449_c0), EC 6.2.1.2, 6.2.1.3
   ATP [cytosol] + CoA [cytosol] + H+ [extracellular space] + ddca [extracellular space] -> PPi [cytosol] + 2 H+ [cytosol] + AMP [cytosol] + Lauroyl-CoA [cytosol]

12. fatty-acid-CoA ligase (tetradecanoate transport via vectoral Co-A coupling) (rxn08450_c0), EC 6.2.1.2, 6.2.1.3
   ATP [cytosol] + CoA [cytosol] + H+ [extracellular space] + Myristic acid [extracellular space] -> PPi [cytosol] + 2 H+ [cytosol] + AMP [cytosol] + Myristoyl-CoA [cytosol]

13. fatty-acid-CoA ligase (tetradecenoate transport via vectoral Co-A coupling) (rxn08451_c0), EC 6.2.1.2, 6.2.1.3
   ATP [cytosol] + CoA [cytosol] + H+ [extracellular space] + tetradecenoate [extracellular space] -> PPi [cytosol] + H+ [cytosol] + AMP [cytosol] + Tetradecenoyl-CoA [cytosol]

14. fatty-acid-CoA ligase (hexadecanoate transport via vectoral Co-A coupling) (rxn08452_c0), EC 6.2.1.2, 6.2.1.3
   ATP [cytosol] + CoA [cytosol] + H+ [extracellular space] + Palmitate [extracellular space] -> PPi [cytosol] + 2 H+ [cytosol] + AMP [cytosol] + Palmitoyl-CoA [cytosol]

15. fatty-acid-CoA ligase (hexadecenoate transport via vectoral Co-A coupling) (rxn08453_c0), EC 6.2.1.2, 6.2.1.3
   ATP [cytosol] + CoA [cytosol] + H+ [extracellular space] + hexadecenoate [extracellular space] -> PPi [cytosol] + H+ [cytosol] + AMP [cytosol] + Hexadecenoyl-CoA [cytosol]

16. fatty-acid-CoA ligase (octadecanoate transport via vectoral Co-A coupling) (rxn08454_c0), EC 6.2.1.2, 6.2.1.3
   ATP [cytosol] + CoA [cytosol] + H+ [extracellular space] + ocdca [extracellular space] -> PPi [cytosol] + 2 H+ [cytosol] + AMP [cytosol] + strcoa [cytosol]

17. fatty-acid-CoA ligase (octadecenoate transport via vectoral Co-A coupling) (rxn08455_c0), EC 6.2.1.2, 6.2.1.3
   ATP [cytosol] + CoA [cytosol] + H+ [extracellular space] + octadecenoate [extracellular space] -> PPi [cytosol] + H+ [cytosol] + AMP [cytosol] + Octadecenoyl-CoA [cytosol]

18. fatty-acid-CoA ligase (hexanoate transport via vectoral Co-A coupling) (rxn08456_c0), EC 6.2.1.2, 6.2.1.3
   ATP [cytosol] + CoA [cytosol] + H+ [extracellular space] + Hexanoate [extracellular space] -> PPi [cytosol] + 2 H+ [cytosol] + AMP [cytosol] + Hexanoyl-CoA [cytosol]

19. fatty-acid-CoA ligase (octanoate transport via vectoral Co-A coupling) (rxn08457_c0), EC 6.2.1.2, 6.2.1.3
   ATP [cytosol] + CoA [cytosol] + H+ [extracellular space] + octanoate [extracellular space] -> PPi [cytosol] + 2 H+ [cytosol] + AMP [cytosol] + Octanoyl-CoA [cytosol]

20. octanoyl-CoA ligase (rxn09444_c0), EC 6.2.1.2, 6.2.1.3
   ATP + CoA + octanoate -> PPi + H+ + AMP + Octanoyl-CoA  (cytosol)

21. fatty-acid--CoA ligase (octadecynoate) (rxn09447_c0), EC 6.2.1.2, 6.2.1.3
   ATP + CoA + octadecynoate -> PPi + AMP + Octadecynoyl-CoA  (cytosol)

22. acyl-coenzyme A ligase (rxn09449_c0), EC 6.2.1.2, 6.2.1.3
   ATP + CoA + ocdca -> PPi + H+ + AMP + strcoa  (cytosol)

23. acyl-coenzyme A ligase (rxn09452_c0), EC 6.2.1.2, 6.2.1.3
   ATP + CoA + ddca -> PPi + H+ + AMP + Lauroyl-CoA  (cytosol)

24. fatty-acid--CoA ligase (decanoate), peroxisomal (rxn09453_c0), EC 6.2.1.2, 6.2.1.3
   ATP + CoA + Decanoate -> PPi + H+ + AMP + Decanoyl-CoA  (cytosol)

25. fatty-acid--CoA ligase (Iso-C16:1) (rxn10019_c0), EC 6.2.1.2, 6.2.1.3
   ATP + CoA + Fatty acid (Iso-C16:1) <-> PPi + H+ + AMP + Iso-C16:1 CoA  (cytosol)

26. fatty-acid--CoA ligase (anteiso-C17:1) (rxn10020_c0), EC 6.2.1.2, 6.2.1.3
   ATP + CoA + Fatty acid (Anteiso-C17:1) <-> PPi + H+ + AMP + Anteiso-C17:1 CoA  (cytosol)

27. fatty-acid--CoA ligase (Iso-C17:1) (rxn10021_c0), EC 6.2.1.2, 6.2.1.3
   ATP + CoA + Fatty acid (Iso-C17:1) <-> PPi + H+ + AMP + Iso-C17:1 CoA  (cytosol)

28. fatty-acid--CoA ligase (Iso-C14:0) (rxn10404_c0), EC 6.2.1.2, 6.2.1.3
   ATP + CoA + fa1 -> PPi + AMP + Iso-C14:0 CoA  (cytosol)

29. fatty-acid--CoA ligase (anteiso-C15:0) (rxn10405_c0), EC 6.2.1.2, 6.2.1.3
   ATP + CoA + fa4 -> PPi + AMP + Anteiso-C15:0 CoA  (cytosol)

30. fatty-acid--CoA ligase (Iso-C15:0) (rxn10406_c0), EC 6.2.1.2, 6.2.1.3
   ATP + CoA + fa3 -> PPi + AMP + Iso-C15:0 CoA  (cytosol)

31. fatty-acid--CoA ligase (Iso-C16:0) (rxn10407_c0), EC 6.2.1.2, 6.2.1.3
   ATP + CoA + fa6 -> PPi + AMP + Iso-C16:0 CoA  (cytosol)

32. fatty-acid--CoA ligase (Iso-C17:0) (rxn10409_c0), EC 6.2.1.2, 6.2.1.3
   ATP + CoA + fa11 -> PPi + AMP + Iso-C17:0 CoA  (cytosol)

33. acyl coa transferase (c18:1(c9)) (rxn12282_c0), EC 6.2.1.2, 6.2.1.3
   ATP + CoA + Oleate -> PPi + H+ + AMP + cis-octadec-9-enoyl-coa  (cytosol)